One subsystem of KBase model GCF_001676785.2, a genome-scale metabolic model of Brachyspira hyodysenteriae ATCC 27164: 9 reactions and 6 genes.
The model file names no subsystems; reactions are grouped by the subsystem or pathway that their identifiers have in BiGG, VMH, KEGG or MetaCyc, so a group may be only a fragment of its pathway.

1. acetyl-CoA:3-methyl-2-oxobutanoate C-acetyltransferase (thioester-hydrolysing, carboxymethyl-forming), EC 2.3.3.13, 4.1.3.12
   H2O + Acetyl-CoA + 3-Methyl-2-oxobutanoate -> CoA + H+ + 2-Isopropylmalate  (cytosol)
   Genes: BHYOB78_RS09585

2. 2-Isopropylmalate hydro-lyase, EC 4.2.1.33
   2-Isopropylmalate <-> H2O + 2-Isopropylmaleate  (cytosol)
   Genes: leuD or leuC or (leuD and leuC)

3. 3-Isopropylmalate hydro-lyase, EC 4.2.1.33
   3-Isopropylmalate <-> H2O + 2-Isopropylmaleate  (cytosol)
   Genes: leuD or leuC or (leuD and leuC)

4. (S)-2-Aceto-2-hydroxybutanoate:NADP+ oxidoreductase (isomerizing), EC 1.1.1.86, 5.4.99.3
   2-Aceto-2-hydroxybutanoate <-> (R)-3-Hydroxy-3-methyl-2-oxopentanoate  (cytosol)
   Genes: ilvC

5. (R)-2,3-Dihydroxy-3-methylpentanoate:NADP+ oxidoreductase (isomerizing), EC 1.1.1.86
   NADP + 2,3-Dihydroxy-3-methylvalerate <-> NADPH + H+ + (R)-3-Hydroxy-3-methyl-2-oxopentanoate  (cytosol)
   Genes: ilvC

6. 3-Isopropylmalate:NAD+ oxidoreductase, EC 1.1.1.85
   NAD + 3-Isopropylmalate <-> NADH + H+ + 2-isopropyl-3-oxosuccinate  (cytosol)
   Genes: leuB

7. (R)-2,3-Dihydroxy-3-methylpentanoate hydro-lyase, EC 4.2.1.9
   2,3-Dihydroxy-3-methylvalerate -> H2O + 3MOP  (cytosol)
   Genes: ilvD

8. L-Isoleucine:NAD+ oxidoreductase(deaminating), EC 1.4.1.9
   NADH + NH3 + H+ + 3MOP -> H2O + NAD + L-Isoleucine  (cytosol)

9. (R)-2,3-Dihydroxy-3-methylbutanoate:NADP+ oxidoreductase (isomerizing), EC 1.1.1.86
   NADP + 2,3-Dihydroxy-isovalerate <-> NADPH + H+ + 2-Oxo-3-hydroxyisovalerate  (cytosol)
   Genes: ilvC

Genes: BHYOB78_RS09585, ilvC, leuD, leuC, leuB, ilvD

Subsystem: Valine, leucine and isoleucine biosynthesis